AGORA2 Campylobacter jejuni subsp jejuni 81116: Exchange/demand reaction
Organism: Campylobacter jejuni subsp jejuni 81116
125 reactions and 106 genes.

1. Demand for ATP, Cytosolic
   ATP + Water -> ADP + proton + hydrogenphosphate  (cytosol)

2. DNA replication
   -> DNA replication  (cytosol)
   Genes: C8J_RS03535 and (C8J_RS00015 or WP_012006612.1) and unknown genes and C8J_RS02855 and C8J_RS03295 and unknown gene and C8J_RS00010 and unknown gene and WP_002866837.1 and (WP_002856575.1 or C8J_RS05255) and unknown genes and (C8J_RS07915 or WP_002866610.1) and unknown gene and (WP_002877023.1 or C8J_RS08160) and unknown gene and C8J_RS05705 and unknown gene and (C8J_RS00005 or WP_012006611.1) and (C8J_RS05020 or WP_002866063.1)

3. Protein biosynthesis
   -> Protein biosynthesis  (cytosol)
   Genes: C8J_RS03215 and C8J_RS08290 and C8J_RS05210 and C8J_RS02380 and C8J_RS01150 and C8J_RS03515 and C8J_RS05200 and C8J_RS02200 and C8J_RS08240 and C8J_RS06085 and C8J_RS03720 and C8J_RS07670 and C8J_RS01870 and C8J_RS01585 and C8J_RS08285 and C8J_RS04325 and (WP_002866723.1 or C8J_RS00490) and C8J_RS03110 and C8J_RS08280 and C8J_RS07680 and C8J_RS08210 and C8J_RS06360 and C8J_RS07125 and C8J_RS03465 and unknown gene and C8J_RS01780 and C8J_RS08215 and C8J_RS05895 and C8J_RS08300 and C8J_RS08260 and C8J_RS05820 and C8J_RS01935 and C8J_RS03495 and C8J_RS08225 and C8J_RS03770 and C8J_RS07665 and C8J_RS01155 and C8J_RS01010 and C8J_RS00470 and C8J_RS08220 and unknown gene and C8J_RS05355 and C8J_RS04320 and C8J_RS02375 and C8J_RS08265 and C8J_RS05250 and C8J_RS02325 and C8J_RS04255 and unknown gene and C8J_RS00475 and C8J_RS05785 and C8J_RS02355 and C8J_RS02350 and C8J_RS08255 and C8J_RS06270 and C8J_RS08235 and C8J_RS07120 and C8J_RS08295 and (C8J_RS06995 or WP_002858852.1) and C8J_RS08305 and C8J_RS01875 and C8J_RS03905 and C8J_RS07675 and C8J_RS08275 and C8J_RS02360 and C8J_RS01920 and C8J_RS08230 and C8J_RS04065 and C8J_RS08250 and C8J_RS07690 and C8J_RS08245 and C8J_RS07760 and C8J_RS05260 and C8J_RS08270 and C8J_RS02465 and C8J_RS00790 and C8J_RS04710

4. RNA transcription
   -> RNA transcription  (cytosol)
   Genes: C8J_RS07685 and (WP_002853349.1 or C8J_RS04705) and C8J_RS02365 and C8J_RS02370 and C8J_RS06255 and unknown gene and C8J_RS03840 and (C8J_RS04885 or WP_002853451.1) and C8J_RS07900 and C8J_RS02250 and C8J_RS03510 and unknown genes

Boundary reactions, cytosol, leaves the system: 4-Hydroxy-benzyl alcohol; 5-deoxyribose; 5-Methylthio-D-ribose; S-Adenosyl-4-methylthio-2-oxobutanoate; Sodium; Biotin; 5-Deoxyadenosine; L-homocysteine; [ThiS protein].

Boundary reactions, cytosol, both ways: 4,5-dihydroxy-2,3-pentanedione; Produced biomass; Sulfur; Thiocarboxy-[ThiS protein].

Boundary reactions, extracellular space, both ways: 2-Demethylmenaquinone 8; 7-Aminoclonazepam; chenodeoxycholate; Acetate; Adenine; 2-Oxoglutarate; L-alanyl-L-aspartate; L-alanyl-L-glutamine; L-alanyl-L-glutamate; L-alanylglycine; L-alanyl-L-histidine; L-alanyl-L-leucine; L-alanyl-L-threonine; 7-Amino Nitrozepam; L-asparagine; arsenite; arsenate; L-aspartate; benzoate; Benzamide; calcium(2+); Cadmium; L-cysteinylglycine; Chloramphenicol; Cholate; Citrate; Chloride; Carbon dioxide; Co2+; Cu2+; L-cysteine; Clonazepam; deoxycholic acid; glycochenodeoxycholate; Dimethyl sulfide; Dimethyl sulfoxide; Fe2+; Fe3+; Ferrichrome; Fumarate; glycolaldehyde; glycocholate; L-glutamate; Glycine; Glycyl-L-asparagine; Glycyl-L-aspartate; Glycerol; Glycerol 3-phosphate; Gly-Cys; Glycyl-L-glutamine; Glycyl-L-glutamate; Glycylleucine; Glycyl-L-methionine; Glycylphenylalanine; Glycylproline; Glycyl-L-tyrosine; proton; Water; Hg2+; L-isoleucine; potassium; D-lactate; L-lactate; L-leucine; L-malate; methanol; D-Methionine; L-methionine; L-methionyl-L-alanine; L-methionine-R-sulfoxide; L-Methionine Sulfoxide; magnesium; Mn2+; Menaquinone 8; Sodium; Nicotinate; Nicotinamide; Nitrosochloramphenicol; Ammonium; NMN; Nitrite; Nitrate; Nitrazepam, Benzalin, Neozepam; O2; Lead; p-Cresol; Protoheme; hydrogenphosphate; Pimelate; (R)-Pantothenate; Diphosphate; L-proline; Putrescine; Pyruvate; Riboflavin; L-serine; sulfate; Spermidine; Succinate; Taurine; taurocholate; taurochenodeoxycholate; Taurodeoxycholic acid; Thiamin; trimethylamine; Trimethylamine N-oxide; L-valine; Zinc.